One subsystem of Sphingomonas_sp._SKA58_SEED_model (yw595/SEED), a genome-scale metabolic model of Sphingomonas sp. SKA58: 34 reactions and 31 genes.
The model file names no subsystems; reactions are grouped by the subsystem or pathway that their identifiers have in BiGG, VMH, KEGG or MetaCyc, so a group may be only a fragment of its pathway.

1. P1,P4-Bis(5'-nucleosyl)-tetraphosphate nucleotidohydrolase, EC 3.6.1.17
   H2O + UppppU → UTP + UMP  (cytosol)
   Genes: peg.1149

2. Uridine triphosphate pyrophosphohydrolase, EC 3.6.1.8
   H2O + UTP → PPi + UMP  (cytosol)
   Genes: peg.180

3. ATP:nucleoside-phosphate phosphotransferase, EC 2.7.4.4
   ATP + UMP ⇌ ADP + UDP  (cytosol)
   Genes: peg.2335

4. UTP:ammonia ligase(ADP-forming), EC 6.3.4.2
   ATP + NH3 + UTP ⇌ ADP + Phosphate + CTP + 2 H+  (cytosol)
   Genes: peg.2414

5. ATP:nucleoside-diphosphate phosphatransferase, EC 2.7.4.6
   ATP + CDP ⇌ ADP + CTP  (cytosol)
   Genes: peg.1028

6. CTP aminohydrolase, EC 3.5.4.13
   H2O + CTP + H+ → NH3 + UTP  (cytosol)
   Genes: peg.1635

7. UTP:ammonia ligase(ADP-forming), EC 6.3.4.2
   H2O + ATP + L-Glutamine + UTP → ADP + Phosphate + L-Glutamate + CTP + 2 H+  (cytosol)
   Genes: peg.2414

8. ATP:nucleoside-diphosphate phosphatransferase, EC 2.7.4.6
   ATP + UDP ⇌ ADP + UTP  (cytosol)
   Genes: peg.1028

9. ATP:CMP phosphotransferase, EC 2.7.4.14, 2.7.4.25
   ATP + CMP ⇌ ADP + CDP  (cytosol)
   Genes: peg.384

10. 2'-Deoxycytidine diphosphate:oxidized-thioredoxin 2'-oxidoreductase, EC 1.17.4.1
   CDP + trdrd → H2O + dCDP + trdox  (cytosol)
   Genes: peg.2645 and peg.2647

11. ATP:nucleoside-diphosphate phosphatransferase, EC 2.7.4.6
   ATP + dCDP ⇌ ADP + dCTP  (cytosol)
   Genes: peg.1028

12. dCTP aminohydrolase, EC 3.5.4.13
   H2O + H+ + dCTP → NH3 + dUTP  (cytosol)
   Genes: peg.1635

13. dUTP nucleotidohydrolase, EC 3.6.1.23
   H2O + dUTP → PPi + dUMP  (cytosol)
   Genes: (peg.1036) or (peg.180)

14. 5,10-Methylenetetrahydrofolate:dUMP C-methyltransferase, EC 2.1.1.45
   5-10-Methylenetetrahydrofolate + dUMP → dTMP + Dihydrofolate  (cytosol)
   Genes: peg.293

15. ATP:dTMP phosphotransferase, EC 2.7.4.9
   ATP + dTMP ⇌ ADP + dTDP  (cytosol)
   Genes: peg.172

16. ATP:nucleoside-diphosphate phosphatransferase, EC 2.7.4.6
   ATP + dTDP ⇌ ADP + TTP  (cytosol)
   Genes: peg.1028

17. ATP:thymidine 5'-phosphotransferase, EC 2.7.1.21
   ATP + Thymidine ⇌ ADP + dTMP  (cytosol)
   Genes: peg.2405

18. ATP:deoxyuridine 5'-phosphotransferase, EC 2.7.1.21
   ATP + Deoxyuridine ⇌ ADP + dUMP  (cytosol)
   Genes: peg.2405

19. ATP:dTMP phosphotransferase, EC 2.7.4.4
   ATP + dUMP ⇌ ADP + dUDP  (cytosol)
   Genes: peg.2335

20. ATP:nucleoside-diphosphate phosphatransferase, EC 2.7.4.6
   ATP + dUDP ⇌ ADP + dUTP  (cytosol)
   Genes: peg.1028

21. ATP:CMP phosphotransferase, EC 2.7.4.14, 2.7.4.25
   ATP + dCMP ⇌ ADP + dCDP  (cytosol)
   Genes: peg.384

22. TRDR, EC 1.8.1.9
   NADPH + H+ + trdox ⇌ NADP + trdrd  (cytosol)
   Genes: (peg.729) or (peg.825)

23. 2'-Deoxyuridine 5'-diphosphate:oxidized-thioredoxin, EC 1.17.4.1
   UDP + trdrd → H2O + dUDP + trdox  (cytosol)
   Genes: peg.2645 and peg.2647

24. (S)-Dihydroorotate amidohydrolase, EC 3.5.2.3
   H2O + S-Dihydroorotate ⇌ H+ + N-Carbamoyl-L-aspartate  (cytosol)
   Genes: (peg.696) or (peg.2619)

25. Deoxycytidine aminohydrolase, EC 3.5.4.5
   H2O + H+ + Deoxycytidine → NH3 + Deoxyuridine  (cytosol)
   Genes: peg.1636

26. Thymidine:orthophosphate deoxyribosyltransferase, EC 2.4.2.2, 2.4.2.4
   Phosphate + H+ + Thymidine ⇌ Thymine + deoxyribose-1-phosphate  (cytosol)
   Genes: peg.3562

27. Cytidine aminohydrolase, EC 3.5.4.5
   H2O + H+ + Cytidine → NH3 + Uridine  (cytosol)
   Genes: peg.1636

28. Uracil hydro-lyase (adding D-ribose 5-phosphate), EC 4.2.1.70
   Uracil + ribose-5-phosphate ⇌ H2O + Pseudouridine 5'-phosphate  (cytosol)
   Genes: (peg.1221 and peg.1624 and peg.1690 and peg.374) or (peg.1373 and peg.2403)

29. (S)-Dihydroorotate:oxygen oxidoreductase, EC 1.3.3.1
   O2 + S-Dihydroorotate → H2O2 + Orotate  (cytosol)
   Genes: peg.2197

30. Orotidine-5'-phosphate:pyrophosphate phosphoribosyltransferase, EC 2.4.2.10
   PRPP + Orotate → PPi + Orotidylic acid  (cytosol)
   Genes: peg.2920

31. Orotidine-5'-phosphate carboxy-lyase, EC 4.1.1.23
   H+ + Orotidylic acid → CO2 + UMP  (cytosol)
   Genes: peg.1723

32. Carbon-dioxide:L-glutamine amido-ligase (ADP-forming,, EC 6.3.5.5
   H2O + 2 ATP + L-Glutamine + H2CO3 → 2 ADP + Phosphate + L-Glutamate + H+ + Carbamoylphosphate  (cytosol)
   Genes: peg.1658 and peg.1660

33. Carbamoyl-phosphate:L-aspartate carbamoyltransferase, EC 2.1.3.2
   L-Aspartate + Carbamoylphosphate → Phosphate + 2 H+ + N-Carbamoyl-L-aspartate  (cytosol)
   Genes: peg.2620

34. ITP:cytidine 5'-phosphotransferase, EC 2.7.1.48
   ITP + Cytidine ⇌ CMP + IDP  (cytosol)
   Genes: peg.384

Subsystem: Pyrimidine metabolism